Benzoate degradation in Heliobacterium modesticaldum (strain ATCC 51547 / Ice1)
Subsystem of Path2Models BMID000000140394, a genome-scale metabolic model of Heliobacterium modesticaldum (strain ATCC 51547 / Ice1). It holds 8 reactions and 11 genes.
The model assigns no subsystems; reactions are grouped by the KEGG pathway of their KEGG reaction, so a group may be only a fragment of its pathway. Arrows are two-way because the pipeline did not curate directions.

- CoA + acetoacetyl-CoA(4-) <-> 2 acetyl-CoA(4-) in the intracellular. Acetyl-CoA:acetyl-CoA C-acetyltransferase (EC 2.3.1.16, 2.3.1.9), encoded by HM1_0896.
- CoA + 3-oxoadipyl-CoA(5-) <-> acetyl-CoA(4-) + succinyl-CoA(5-) in the intracellular. Succinyl-CoA:acetyl-CoA C-acyltransferase (EC 2.3.1.-, 2.3.1.16, 2.3.1.174), encoded by HM1_0072.
- H(+) + NADH(2-) + acetyl-CoA(4-) <-> CoA + acetaldehyde + NAD(+) in the intracellular. acetaldehyde:NAD+ oxidoreductase (CoA-acetylating) (EC 1.2.1.10), encoded by HM1_2632 or MetaCyc_GI46_2647_MONOMER.
- H(+) + acetoacetyl-CoA(4-) + NADPH <-> (S)-3-hydroxybutanoyl-CoA(4-) + NADP(+) in the intracellular. (S)-3-Hydroxybutanoyl-CoA:NADP+ oxidoreductase (EC 1.1.1.157, 1.1.1.35), encoded by HM1_0895 or HM1_0073.
- H2O + crotonoyl-CoA(4-) <-> (S)-3-hydroxybutanoyl-CoA(4-) in the intracellular. (S)-3-Hydroxybutanoyl-CoA hydro-lyase (EC 4.2.1.-, 4.2.1.116, 4.2.1.17, 4.2.1.55), encoded by HM1_0893 or MetaCyc_GI46_1076_MONOMER.
- H2O + 5-oxo-4,5-dihydro-2-furylacetate <-> H(+) + 3-oxoadipate in the intracellular. 4-carboxymethylbut-3-en-4-olide enol-lactonohydrolase (EC 3.1.1.24), encoded by MetaCyc_GI46_1116_MONOMER.
- H(+) + trans-glutaconyl-CoA <-> CO(2) + crotonoyl-CoA(4-) in the intracellular. Glutaconyl-1-CoA carboxy-lyase (EC 1.3.8.6, 4.1.1.70), encoded by MetaCyc_GI46_405_MONOMER.
- (3E)-2-oxohex-3-enedioate <-> (3E)-2-oxohex-3-enedioate in the intracellular. R03966 (EC 5.3.2.-, 5.3.2.6), encoded by HM1_2175.